A KEGG organism pathway
Organism: Alteromonas sp. B31-7 (Prokaryotes > Bacteria > other Gammaproteobacteria > Alteromonas)
Genes are placed on KEGG's reference pathway by orthology. The organism may not use every step.
Only part of this genome's gene assignments is listed here.

Reaction sequence 1:
(1) Sulfate <=> Adenylyl sulfate. ATP + Sulfate <=> Diphosphate + Adenylyl sulfate (R00529, EC 2.7.7.4). Catalysed by sulfate adenylyltransferase subunit 1: cysN (IUA53_13060); sulfate adenylyltransferase subunit 2: cysD (IUA53_13045).
(2) Adenylyl sulfate => 3'-Phosphoadenylyl sulfate. ATP + Adenylyl sulfate <=> ADP + 3'-Phosphoadenylyl sulfate (R00509, EC 2.7.1.25). Catalysed by adenylylsulfate kinase: cysC (IUA53_13050).
(3) 3'-Phosphoadenylyl sulfate => Sulfite. Thioredoxin + 3'-Phosphoadenylyl sulfate <=> Thioredoxin disulfide + Sulfite + Adenosine 3',5'-bisphosphate (R02021, EC 1.8.4.8). Catalysed by phosphoadenosine phosphosulfate reductase: IUA53_03370.
(4) Sulfite <=> Hydrogen sulfide. Hydrogen sulfide + 3 NADP+ + 3 H2O <=> Sulfite + 3 NADPH + 3 H+ (R00858, EC 1.8.1.2). Catalysed by sulfite reductase (NADPH) hemoprotein beta-component: cysI (IUA53_03365).

Further reactions:
  3-(Methylthio)propanoyl-CoA => 3-(Methylthio)acryloyl-CoA. 3-(Methylthio)propanoyl-CoA + Acceptor <=> 3-(Methylthio)acryloyl-CoA + Reduced acceptor (R11130, EC 1.3.99.41). Catalysed by 3-(methylsulfanyl)propanoyl-CoA dehydrogenase: IUA53_08060, IUA53_16795.
  L-Serine => O-Acetyl-L-serine. L-Serine + Acetyl-CoA <=> O-Acetyl-L-serine + CoA (R00586, EC 2.3.1.30). Catalysed by serine O-acetyltransferase: cysE (IUA53_01020), cysE (IUA53_06175).
  3'-Phosphoadenylyl sulfate => Adenylyl sulfate. 3'-Phosphoadenylyl sulfate + H2O <=> Adenylyl sulfate + Orthophosphate (R00508, EC 3.1.3.7). Catalysed by 3'(2'), 5'-bisphosphate nucleotidase: cysQ (IUA53_13055), cysQ (IUA53_19595).
  Thiosulfate => Sulfite. Thiosulfate + Cyanide ion <=> Sulfite + Thiocyanate (R01931, EC 2.8.1.1). Catalysed by thiosulfate sulfurtransferase: glpE (IUA53_00330).
  L-Homoserine => O-Succinyl-L-homoserine. Succinyl-CoA + L-Homoserine <=> CoA + O-Succinyl-L-homoserine (R01777, EC 2.3.1.46). Catalysed by homoserine O-succinyltransferase/O-acetyltransferase: metA (IUA53_14720).

Name of this pathway: Sulfur metabolism - Alteromonas sp. B31-7
KEGG pathway altb00920
Class: Metabolism > Energy metabolism

Modules complete in this genome:
  Cysteine biosynthesis, serine => cysteine (M00021)
  Assimilatory sulfate reduction, sulfate => H2S (M00176)
